The Consensus Genome-Scale Metabolic Model of Yeast (hongzhonglu/digital_cell_course): Butanoate metabolism
Organism: Saccharomyces cerevisiae S288C
6 reactions and 5 genes.

1. (R,R)-butanediol dehydrogenase, EC 1.1.1.4
   (R,R)-2,3-butanediol + NAD ⇌ (R)-acetoin + H+ + NADH  (cytoplasm)
   Genes: BDH1 [YAL060W]
   KEGG R02946; MetaNetX MNXR107844

2. acetaldehyde condensation, EC 4.1.1.-, 4.1.1.1, 4.1.1.43, 4.1.1.74
   2 acetaldehyde → (R)-acetoin  (cytoplasm)
   Genes: PDC6 [YGR087C] or PDC1 [YLR044C] or PDC5 [YLR134W]
   Evidence: PMID 12902239
   MetaNetX MNXR95211

3. (R)-Acetoin:NAD+ oxidoreductase, EC 1.1.1.303
   H+ + NADH + diacetyl → (R)-acetoin + NAD  (cytoplasm)
   Genes: BDH2 [YAL061W]
   KEGG R02855; MetaNetX MNXR95419
   Note: added after new annotation (PR #142) | rxnDirection curated (PR #227)

4. Probable diacetyl reductase [(R)-acetoin forming] 2 (EC 1.1.1.303)
   NAD [nucleus] + (R)-acetoin [nucleus] ⇌ H+ [cytoplasm] + diacetyl [nucleus] + NADH [nucleus]
   Genes: BDH2 [YAL061W]
   KEGG R02855; MetaNetX MNXR95419
   Note: added after new annotation (PR #142)

5. Acetoacetate:CoA ligase (AMP-forming), EC 6.2.1.16
   ATP + CoA + acetoacetate → acetoacetyl-CoA + AMP + diphosphate  (cytoplasm)
   KEGG R01357; MetaNetX MNXR95136
   Note: added after the Biolog update (PR #149); rhea:16117;acetoacetate_C Source

6. meso-2,3-butanediol dehydrogenase, EC 1.1.1.-
   NAD + meso-2,3-butanediol ⇌ H+ + NADH + acetoin  (cytoplasm)
   Genes: BDH2 [YAL061W] or BDH1 [YAL060W]
   KEGG R10504; MetaNetX MNXR195390
   Note: New rxns from databases curation (PR #304)

Genes: BDH1, PDC6, PDC1, PDC5, BDH2